41276.4 (emmamglass/ProbioticsAndWomensHealth): Glycerolipid metabolism
Organism: Brevundimonas vesicularis
9 reactions and 11 genes.
The model file names no subsystems; reactions are grouped by the subsystem or pathway that their identifiers have in BiGG, VMH, KEGG or MetaCyc, so a group may be only a fragment of its pathway.
Gene identifiers with a prefix, such as rbs:RHODOSMS8_03473, appear to be sequence matches in KEGG and can belong to other species.

- 1,2-Diacyl-sn-glycerol + H2O <-> Carboxylic acid + H+ + Glyceride in the cytosol. Diacylglycerol Acylhydrolase (EC 3.1.1.3, 3.1.1.79), encoded by rbs:RHODOSMS8_03473.
- Glyceride + H2O <-> Carboxylic acid + Glycerol + H+ in the cytosol. Monoacylglycerol Acylhydrolase (EC 3.1.1.23, 3.1.1.79), encoded by toy:FO059_13460 or bvc:CEP68_03340.
- ATP + Glycerol <-> ADP + H+ + Glycerol-3-phosphate in the cytosol. ATP:glycerol 3-phosphotransferase (EC 2.7.1.30), encoded by bvc:CEP68_08025.
- Glycerol-3-phosphate + H2O -> Glycerol + Phosphate in the cytosol. Sn-Glycerol-3-Phosphate Phosphohydrolase (EC 3.1.3.21), encoded by acij:JS278_01388.
- Triglyceride + H2O <-> 1,2-Diacyl-sn-glycerol + H+ + Fatty acid in the cytosol. Triacylglycerol acylhydrolase (EC 3.1.1.3), encoded by rbs:RHODOSMS8_03473.
- ATP + 1,2-Diacyl-sn-glycerol <-> ADP + H+ + 1,2-diacyl-sn-glycerol 3-phosphate in the cytosol. ATP:1,2-diacylglycerol 3-phosphotransferase (EC 2.7.1.107), encoded by bcn:Bcen_1660 or agy:ATC03_16230.
- H2O + NAD + D-Glyceraldehyde -> Glycerate + NADH + 2 H+ in the cytosol. D-Glyceraldehyde:Nad+ Oxidoreductase (EC 1.2.1.3), encoded by bvc:CEP68_04985 or sld:T261_0279.
- UDP-glucose + 1,2-Diacyl-sn-glycerol <-> Glcbeta1->3acyl2Gro + UDP in the cytosol. UDPglucose:1,2-diacylglycerol 3-D-glucosyltransferase (EC 2.4.1.157, 2.4.1.336), encoded by syc:syc0466_c or mdh:AYM39_08750.
- UDP-glucose + Glcbeta1->3acyl2Gro <-> Diglucosyl-diacylglycerol + UDP in the cytosol. Diglucosyl diacylglycerol synthase (EC 2.4.1.-, 2.4.1.315), encoded by mdh:AYM39_08750.